Reactions with no subsystem in an organism or community that the file does not name (part 11 of 106)
Subsystem of modelKMX_Amylase (edkerk/pcSecYeastSpecies), a genome-scale metabolic model of an organism or community that the file does not name. It holds 17128 reactions and 738 genes.

2095. acyl-CoA[c]+monolysocardiolipin[c]<=>cardiolipin[c]+coenzyme A[c]
   coenzyme A + cardiolipin -> acyl-CoA + monolysocardiolipin  (cytoplasm)
   Genes: KLMA_70286

2096. acyl-CoA:sphingosine N-acyltransferase
   acyl-CoA + sphinganine -> coenzyme A + dihydroceramide  (cytoplasm)
   Genes: KLMA_30063

2097. N-acylsphingosine amidohydrolase
   H2O + dihydroceramide -> fatty acid + sphinganine  (cytoplasm)
   Genes: KLMA_10782

2098. ATP:sphinganine 1-phosphotransferase
   ATP + sphinganine -> H+ + ADP + sphinganine 1-phosphate  (cytoplasm)
   Genes: KLMA_40194

2099. 3-sn-phosphatidate phosphohydrolase
   H2O + sphinganine 1-phosphate -> phosphate + sphinganine  (cytoplasm)
   Genes: KLMA_30412

2100. acyl-CoA:sphingosine N-acyltransferase
   acyl-CoA + sphinganine -> coenzyme A + dihydroceramide  (cytoplasm)
   Genes: KLMA_80123

2101. Dihydroceramide, NADPH: oxygen oxidoreductase (4-hydroxylating)
   H+ + NADPH + oxygen + dihydroceramide -> H2O + NADP(+) + phytoceramide  (cytoplasm)
   Genes: KLMA_30430

2102. Phytoceramide amidohydrolase
   H2O + phytoceramide -> fatty acid + phytosphingosine  (cytoplasm)
   Genes: KLMA_10782

2103. Sphinganine, NADPH: oxygen oxidoreductase (4-hydroxylating)
   H+ + NADPH + oxygen + sphinganine -> H2O + NADP(+) + phytosphingosine  (cytoplasm)
   Genes: KLMA_30430

2104. 3-sn-phosphatidate phosphohydrolase
   H2O + sphinganine 1-phosphate -> phosphate + sphinganine  (cytoplasm)
   Genes: KLMA_10342

2105. 3-sn-phosphatidate phosphohydrolase
   H2O + sphinganine 1-phosphate -> phosphate + sphinganine  (cytoplasm)
   Genes: KLMA_10078

2106. 3-sn-phosphatidate phosphohydrolase
   H2O + sphinganine 1-phosphate -> phosphate + sphinganine  (cytoplasm)
   Genes: KLMA_20679

2107. acyl-CoA synthesis
   H+ + AMP + diphosphate + acyl-CoA -> ATP + coenzyme A + fatty acid  (cytoplasm)
   Genes: KLMA_30088

2108. acyl-CoA synthesis
   H+ + AMP + diphosphate + acyl-CoA -> ATP + coenzyme A + fatty acid  (cytoplasm)
   Genes: KLMA_70312

2109. 1-Acyl-sn-glycero-3-phosphoethanolamine aldehydohydrolase
   H2O + 1-acyl-sn-glycero-3-phosphoethanolamine -> fatty acid + sn-glycero-3-phosphoethanolamine  (cytoplasm)
   Genes: KLMA_50177

2110. 1-Acyl-sn-glycero-3-phosphoethanolamine aldehydohydrolase
   H2O + 1-acyl-sn-glycero-3-phosphoethanolamine -> fatty acid + sn-glycero-3-phosphoethanolamine  (cytoplasm)
   Genes: KLMA_10260

2111. 1-Acyl-sn-glycero-3-phosphoethanolamine aldehydohydrolase
   H2O + 1-acyl-sn-glycero-3-phosphoethanolamine -> fatty acid + sn-glycero-3-phosphoethanolamine  (cytoplasm)
   Genes: KLMA_30152

2112. 6-O-{alpha-D-mannosyl-(1->2)-alpha-D-mannosyl-(1->6)-2-O-[(2-aminoethyl)phosphoryl]-alpha-D-mannosyl-(1->4)-alpha-D-glucosaminyl}-O-acyl-1-phosphatidyl-1D-myo-inositol[c]+phosphatidylethanolamine[c]=>6-[6-(2-aminoethylphosphoryl)-alpha-mannosyl-(1->6)-2-(2-aminoethylphosphoryl)-alpha-mannosyl-(1->6)-alpha-2-(2-aminoethylphosphoryl)mannosyl-(1->4)-alpha-glucosaminyl]-O-acyl-1-phosphatidyl-1D-myo-inositol[c]+diglyceride[c]
   phosphatidylethanolamine + 6-O-{alpha-D-mannosyl-(1->2)-alpha-D-mannosyl-(1->6)-2-O-[(2-aminoethyl)phosphoryl]-alpha-D-mannosyl-(1->4)-alpha-D-glucosaminyl}-O-acyl-1-phosphatidyl-1D-myo-inositol -> diglyceride + 6-[6-(2-aminoethylphosphoryl)-alpha-mannosyl-(1->6)-2-(2-aminoethylphosphoryl)-alpha-mannosyl-(1->6)-alpha-2-(2-aminoethylphosphoryl)mannosyl-(1->4)-alpha-glucosaminyl]-O-acyl-1-phosphatidyl-1D-myo-inositol  (cytoplasm)
   Genes: KLMA_30302

2113. CMP-2-aminoethylphosphonate:1,2-diacylglycerol ethanolaminephosphotransferase
   CMP-2-aminoethylphosphonate + diglyceride -> H+ + CMP + diacylglyceryl-2-aminoethylphosphonate  (cytoplasm)
   Genes: KLMA_60263

2114. G00140[c]+phosphatidylethanolamine[c]<=>diglyceride[c]+G00141[c]
   diglyceride + G00141 -> phosphatidylethanolamine + G00140  (cytoplasm)
   Genes: KLMA_30302

2115. G00140[c]+phosphatidylethanolamine[c]<=>diglyceride[c]+G00141[c]
   phosphatidylethanolamine + G00140 -> diglyceride + G00141  (cytoplasm)
   Genes: KLMA_30302

2116. Phsophatidyl-L-serine carboxy-lyase
   phosphatidyl-L-serine -> carbon dioxide + phosphatidylethanolamine  (cytoplasm)
   Genes: KLMA_30194

2117. acetyl-CoA:L-serine O-acetyltransferase
   acetyl-CoA + L-serine -> coenzyme A + O-acetyl-L-serine  (cytoplasm)

2118. O3-Acetyl-L-serine acetate-lyase (adding hydrogen sulfide)
   H+ + thiosulfate + O-acetyl-L-serine -> acetate + S-sulfo-L-cysteine  (cytoplasm)
   Genes: KLMA_40510

2119. O3-acetyl-L-serine:thiosulfate 2-amino-2-carboxyethyltransferase (reducing, L-cysteine-forming);
   TRX1 + thiosulfate + O-acetyl-L-serine -> acetate + sulphite + TRX1 disulphide + L-cysteine  (cytoplasm)
   Genes: KLMA_40047

2120. 3-Mercaptopyruvate:cyanide sulfurtransferase
   sulphite + mercaptopyruvate -> H+ + pyruvate + thiosulfate  (cytoplasm)
   Genes: KLMA_30449

2121. O3-acetyl-L-serine:thiosulfate 2-amino-2-carboxyethyltransferase (reducing, L-cysteine-forming);
   TRX1 + thiosulfate + O-acetyl-L-serine -> acetate + sulphite + TRX1 disulphide + L-cysteine  (cytoplasm)
   Genes: KLMA_10677

2122. O3-acetyl-L-serine:thiosulfate 2-amino-2-carboxyethyltransferase (reducing, L-cysteine-forming);
   TRX1 + thiosulfate + O-acetyl-L-serine -> acetate + sulphite + TRX1 disulphide + L-cysteine  (cytoplasm)
   Genes: KLMA_50076

2123. L-serine[c]<=>dehydroalanine[c]+H2O[c]
   L-serine -> H2O + dehydroalanine  (cytoplasm)
   Genes: KLMA_10018

2124. L-serine[c]<=>dehydroalanine[c]+H2O[c]
   H2O + dehydroalanine -> L-serine  (cytoplasm)
   Genes: KLMA_10018

2125. L-serine[c]<=>dehydroalanine[c]+H2O[c]
   L-serine -> H2O + dehydroalanine  (cytoplasm)
   Genes: KLMA_20637

2126. L-serine[c]<=>dehydroalanine[c]+H2O[c]
   H2O + dehydroalanine -> L-serine  (cytoplasm)
   Genes: KLMA_20637

2127. L-serine hydro-lyase (adding indole; L-tryptophan-forming)
   L-serine + indole -> H2O + L-tryptophan  (cytoplasm)
   Genes: KLMA_20046

2128. L-Tryptophan -tRNA(Trp) ligase (AMP-forming)
   ATP + L-tryptophan + tRNA(Trp), cytoplasmic -> AMP + diphosphate + Trp-tRNA(Trp)  (cytoplasm)
   Genes: KLMA_50269

2129. r_KLMA_10137_peptide_translation
   1499 ATP + 2998 H2O + 1499 GTP + 37 Val-tRNA(Val) + 42 Ile-tRNA(Ile) + 70 Leu-tRNA(Leu) + 14 Trp-tRNA(Trp) + 13 Met-tRNA(Met) + 6 Cys-tRNA(Cys) + 16 His-tRNA(His) + 26 Tyr-tRNA(Tyr) + 48 Ala-tRNA(Ala) + 43 Asn-tRNA(Asn) + 28 Gln-tRNA(Gln) + 32 Gly-tRNA(Gly) + 80 Lys-tRNA(Lys) + 37 Phe-tRNA(Phe) + 25 Pro-tRNA(Pro) + 59 Ser-tRNA(Ser) + 34 Thr-tRNA(Thr) + 51 Asp-tRNA(Asp) + 27 s_0428 + 61 s_0748 -> 2998 H+ + 1499 ADP + 2998 phosphate + 1499 GDP + 37 tRNA(Val), cytoplasmic + 42 tRNA(Ile), cytoplasmic + 70 tRNA(Leu), cytoplasmic + 14 tRNA(Trp), cytoplasmic + 13 tRNA(Met), cytoplasmic + 6 tRNA(Cys), cytoplasmic + 16 tRNA(His), cytoplasmic + 26 tRNA(Tyr), cytoplasmic + 48 tRNA(Ala), cytoplasmic + 43 tRNA(Asn), cytoplasmic + 28 tRNA(Gln), cytoplasmic + 32 tRNA(Gly), cytoplasmic + 80 tRNA(Lys), cytoplasmic + 37 tRNA(Phe), cytoplasmic + 25 tRNA(Pro), cytoplasmic + 59 tRNA(Ser), cytoplasmic + 34 tRNA(Thr), cytoplasmic + 51 tRNA(Asp), cytoplasmic + KLMA 10137 peptide + 27 s_1583 + 61 s_1591  (cytoplasm)

2130. KLMA_10137 folding into c
   KLMA 10137 peptide -> KLMA 10137 folding  (cytoplasm)

2131. r_1097_complex_formation
   KLMA 10137 folding -> r 1097 complex  (cytoplasm)

2132. r_1098_complex_formation
   KLMA 10137 folding -> r 1098 complex  (cytoplasm)

2133. KLMA_10137 Misfolding
   KLMA 10137 folding -> KLMA 10137 misfolding  (cytoplasm)

2134. KLMA_10137 Misfolding
   KLMA 10137 misfolding -> KLMA 10137 subunit  (cytoplasm)

2135. r_KLMA_10137_subunit_degradation
   972 ATP + 972 H2O + KLMA 10137 subunit -> 972 H+ + 972 ADP + 972 phosphate + 32 L-glycine + 59 L-serine + 61 L-glutamate + 28 L-glutamine + 51 L-aspartate + 48 L-alanine + 43 L-asparagine + 27 L-arginine + 34 L-threonine + 6 L-cysteine + 14 L-tryptophan + 13 L-methionine + 70 L-leucine + 37 L-valine + 42 L-isoleucine + 80 L-lysine + 25 L-proline + 16 L-histidine + 37 L-phenylalanine + 26 L-tyrosine  (cytoplasm)

2136. L-Serine:tRNA(Ser) ligase (AMP-forming)
   ATP + L-serine + tRNA(Ser), cytoplasmic -> H+ + AMP + diphosphate + Ser-tRNA(Ser)  (cytoplasm)
   Genes: KLMA_10524

2137. r_KLMA_10153_peptide_translation
   1597 ATP + 3194 H2O + 1597 GTP + 41 Val-tRNA(Val) + 49 Ile-tRNA(Ile) + 70 Leu-tRNA(Leu) + 9 Trp-tRNA(Trp) + 19 Met-tRNA(Met) + 9 Cys-tRNA(Cys) + 17 His-tRNA(His) + 18 Tyr-tRNA(Tyr) + 68 Ala-tRNA(Ala) + 37 Asn-tRNA(Asn) + 28 Gln-tRNA(Gln) + 68 Gly-tRNA(Gly) + 52 Lys-tRNA(Lys) + 33 Phe-tRNA(Phe) + 41 Pro-tRNA(Pro) + 59 Ser-tRNA(Ser) + 53 Thr-tRNA(Thr) + 47 Asp-tRNA(Asp) + 32 s_0428 + 48 s_0748 -> 3194 H+ + 1597 ADP + 3194 phosphate + 1597 GDP + 41 tRNA(Val), cytoplasmic + 49 tRNA(Ile), cytoplasmic + 70 tRNA(Leu), cytoplasmic + 9 tRNA(Trp), cytoplasmic + 19 tRNA(Met), cytoplasmic + 9 tRNA(Cys), cytoplasmic + 17 tRNA(His), cytoplasmic + 18 tRNA(Tyr), cytoplasmic + 68 tRNA(Ala), cytoplasmic + 37 tRNA(Asn), cytoplasmic + 28 tRNA(Gln), cytoplasmic + 68 tRNA(Gly), cytoplasmic + 52 tRNA(Lys), cytoplasmic + 33 tRNA(Phe), cytoplasmic + 41 tRNA(Pro), cytoplasmic + 59 tRNA(Ser), cytoplasmic + 53 tRNA(Thr), cytoplasmic + 47 tRNA(Asp), cytoplasmic + KLMA 10153 peptide + 32 s_1583 + 48 s_1591  (cytoplasm)

2138. L-Threonine:tRNA(Thr) ligase (AMP-forming)
   ATP + L-threonine + tRNA(Thr), cytoplasmic -> AMP + diphosphate + Thr-tRNA(Thr)  (cytoplasm)
   Genes: KLMA_60476

2139. r_KLMA_10155_peptide_translation
   1839 ATP + 3678 H2O + 1839 GTP + 72 Val-tRNA(Val) + 72 Ile-tRNA(Ile) + 104 Leu-tRNA(Leu) + 12 Trp-tRNA(Trp) + 21 Met-tRNA(Met) + 7 Cys-tRNA(Cys) + 14 His-tRNA(His) + 32 Tyr-tRNA(Tyr) + 66 Ala-tRNA(Ala) + 41 Asn-tRNA(Asn) + 25 Gln-tRNA(Gln) + 63 Gly-tRNA(Gly) + 60 Lys-tRNA(Lys) + 50 Phe-tRNA(Phe) + 24 Pro-tRNA(Pro) + 79 Ser-tRNA(Ser) + 56 Thr-tRNA(Thr) + 43 Asp-tRNA(Asp) + 25 s_0428 + 53 s_0748 -> 3678 H+ + 1839 ADP + 3678 phosphate + 1839 GDP + 72 tRNA(Val), cytoplasmic + 72 tRNA(Ile), cytoplasmic + 104 tRNA(Leu), cytoplasmic + 12 tRNA(Trp), cytoplasmic + 21 tRNA(Met), cytoplasmic + 7 tRNA(Cys), cytoplasmic + 14 tRNA(His), cytoplasmic + 32 tRNA(Tyr), cytoplasmic + 66 tRNA(Ala), cytoplasmic + 41 tRNA(Asn), cytoplasmic + 25 tRNA(Gln), cytoplasmic + 63 tRNA(Gly), cytoplasmic + 60 tRNA(Lys), cytoplasmic + 50 tRNA(Phe), cytoplasmic + 24 tRNA(Pro), cytoplasmic + 79 tRNA(Ser), cytoplasmic + 56 tRNA(Thr), cytoplasmic + 43 tRNA(Asp), cytoplasmic + KLMA 10155 peptide + 25 s_1583 + 53 s_1591  (cytoplasm)

2140. KLMA_10155_Post_translation_PSTA_sec_RAC_complex
   KLMA 10155 peptide -> KLMA 10155 translocate 1  (cytoplasm)

2141. KLMA_10155_Post_translation_PSTA_sec_Ssa1_Ydj1_Snl1_complex
   ATP + H2O + KLMA 10155 translocate 1 -> H+ + ADP + phosphate + KLMA 10155 translocate 2  (cytoplasm)

2142. KLMA_10155_Post_translation_PSTA_sec_SEC61SEC63C_complex
   KLMA 10155 translocate 2 -> KLMA 10155 translocate 3  (cytoplasm)

2143. L-Tyrosine:tRNA(Tyr) ligase (AMP-forming)
   ATP + L-tyrosine + tRNA(Tyr), cytoplasmic -> AMP + diphosphate + Tyr-tRNA(Tyr)  (cytoplasm)
   Genes: KLMA_10797

2144. r_KLMA_10157_peptide_translation
   673 ATP + 1346 H2O + 673 GTP + 34 Val-tRNA(Val) + 27 Ile-tRNA(Ile) + 22 Leu-tRNA(Leu) + 2 Trp-tRNA(Trp) + 5 Met-tRNA(Met) + 3 Cys-tRNA(Cys) + 13 His-tRNA(His) + 10 Tyr-tRNA(Tyr) + 19 Ala-tRNA(Ala) + 14 Asn-tRNA(Asn) + 17 Gln-tRNA(Gln) + 21 Gly-tRNA(Gly) + 25 Lys-tRNA(Lys) + 12 Phe-tRNA(Phe) + 10 Pro-tRNA(Pro) + 30 Ser-tRNA(Ser) + 22 Thr-tRNA(Thr) + 19 Asp-tRNA(Asp) + 7 s_0428 + 24 s_0748 -> 1346 H+ + 673 ADP + 1346 phosphate + 673 GDP + 34 tRNA(Val), cytoplasmic + 27 tRNA(Ile), cytoplasmic + 22 tRNA(Leu), cytoplasmic + 2 tRNA(Trp), cytoplasmic + 5 tRNA(Met), cytoplasmic + 3 tRNA(Cys), cytoplasmic + 13 tRNA(His), cytoplasmic + 10 tRNA(Tyr), cytoplasmic + 19 tRNA(Ala), cytoplasmic + 14 tRNA(Asn), cytoplasmic + 17 tRNA(Gln), cytoplasmic + 21 tRNA(Gly), cytoplasmic + 25 tRNA(Lys), cytoplasmic + 12 tRNA(Phe), cytoplasmic + 10 tRNA(Pro), cytoplasmic + 30 tRNA(Ser), cytoplasmic + 22 tRNA(Thr), cytoplasmic + 19 tRNA(Asp), cytoplasmic + KLMA 10157 peptide + 7 s_1583 + 24 s_1591  (cytoplasm)

2145. KLMA_10157 folding into c
   KLMA 10157 peptide -> KLMA 10157 folding  (cytoplasm)

2146. r_0058_fwd_complex_formation
   KLMA 10157 folding -> r 0058 fwd complex  (cytoplasm)

2147. r_0058_rvs_complex_formation
   KLMA 10157 folding -> r 0058 rvs complex  (cytoplasm)

2148. r_0069_complex_formation
   KLMA 10157 folding -> r 0069 complex  (cytoplasm)

2149. KLMA_10157 Misfolding
   KLMA 10157 folding -> KLMA 10157 misfolding  (cytoplasm)

2150. KLMA_10157 Misfolding
   KLMA 10157 misfolding -> KLMA 10157 subunit  (cytoplasm)

2151. r_KLMA_10157_subunit_degradation
   435 ATP + 435 H2O + KLMA 10157 subunit -> 435 H+ + 435 ADP + 435 phosphate + 21 L-glycine + 30 L-serine + 24 L-glutamate + 17 L-glutamine + 19 L-aspartate + 19 L-alanine + 14 L-asparagine + 7 L-arginine + 22 L-threonine + 3 L-cysteine + 2 L-tryptophan + 5 L-methionine + 22 L-leucine + 34 L-valine + 27 L-isoleucine + 25 L-lysine + 10 L-proline + 13 L-histidine + 12 L-phenylalanine + 10 L-tyrosine  (cytoplasm)

2152. L-Serine hydro-lyase (adding homocysteine)
   L-serine + selenohomocysteine -> H2O + L-selenocystathionine  (cytoplasm)
   Genes: KLMA_20288

2153. Selenocystathionine L-homocysteine-lyase (deaminating)
   H2O + L-selenocystathionine -> pyruvate + ammonium + selenohomocysteine  (cytoplasm)
   Genes: KLMA_30325

2154. 5-methyltetrahydropteroyltri-L-glutamate:L-selenohomocysteine Se-methyltransferase
   5-methyltetrahydropteroyltri-L-glutamic acid + selenohomocysteine -> tetrahydropteroyltri-L-glutamic acid + L-selenomethionine  (cytoplasm)
   Genes: KLMA_80348

2155. Selenomethionine methanethiol-lyase (deaminating)
   H2O + L-selenomethionine -> ammonium + 2-oxobutanoate + methaneselenol  (cytoplasm)
   Genes: KLMA_20354

2156. Selenomethionine methanethiol-lyase (deaminating)
   H2O + L-selenomethionine -> ammonium + 2-oxobutanoate + methaneselenol  (cytoplasm)
   Genes: KLMA_80406

2157. L-tyrosine:2-oxoglutarate aminotransferase
   2-oxoglutarate + L-tyrosine -> L-glutamate + 3-(4-hydroxyphenyl)pyruvate  (cytoplasm)
   Genes: KLMA_20259

2158. L-tyrosine:2-oxoglutarate aminotransferase
   2-oxoglutarate + L-tyrosine -> L-glutamate + 3-(4-hydroxyphenyl)pyruvate  (cytoplasm)
   Genes: KLMA_50151

2159. L-Tyrosine:tRNA(Tyr) ligase (AMP-forming)
   ATP + L-tyrosine + tRNA(Tyr), cytoplasmic -> AMP + diphosphate + Tyr-tRNA(Tyr)  (cytoplasm)
   Genes: KLMA_30211

2160. r_KLMA_10159_peptide_translation
   709 ATP + 1418 H2O + 709 GTP + 34 Val-tRNA(Val) + 24 Ile-tRNA(Ile) + 36 Leu-tRNA(Leu) + 8 Trp-tRNA(Trp) + 9 Met-tRNA(Met) + 5 Cys-tRNA(Cys) + 9 His-tRNA(His) + 22 Tyr-tRNA(Tyr) + 24 Ala-tRNA(Ala) + 13 Asn-tRNA(Asn) + 11 Gln-tRNA(Gln) + 20 Gly-tRNA(Gly) + 22 Lys-tRNA(Lys) + 25 Phe-tRNA(Phe) + 16 Pro-tRNA(Pro) + 17 Ser-tRNA(Ser) + 28 Thr-tRNA(Thr) + 8 Asp-tRNA(Asp) + 12 s_0428 + 11 s_0748 -> 1418 H+ + 709 ADP + 1418 phosphate + 709 GDP + 34 tRNA(Val), cytoplasmic + 24 tRNA(Ile), cytoplasmic + 36 tRNA(Leu), cytoplasmic + 8 tRNA(Trp), cytoplasmic + 9 tRNA(Met), cytoplasmic + 5 tRNA(Cys), cytoplasmic + 9 tRNA(His), cytoplasmic + 22 tRNA(Tyr), cytoplasmic + 24 tRNA(Ala), cytoplasmic + 13 tRNA(Asn), cytoplasmic + 11 tRNA(Gln), cytoplasmic + 20 tRNA(Gly), cytoplasmic + 22 tRNA(Lys), cytoplasmic + 25 tRNA(Phe), cytoplasmic + 16 tRNA(Pro), cytoplasmic + 17 tRNA(Ser), cytoplasmic + 28 tRNA(Thr), cytoplasmic + 8 tRNA(Asp), cytoplasmic + KLMA 10159 peptide + 12 s_1583 + 11 s_1591  (cytoplasm)

2161. KLMA_10159_Post_translation_PSTA_sec_RAC_complex
   KLMA 10159 peptide -> KLMA 10159 translocate 1  (cytoplasm)

2162. KLMA_10159_Post_translation_PSTA_sec_Ssa1_Ydj1_Snl1_complex
   ATP + H2O + KLMA 10159 translocate 1 -> H+ + ADP + phosphate + KLMA 10159 translocate 2  (cytoplasm)

2163. KLMA_10159_Post_translation_PSTA_sec_SEC61SEC63C_complex
   KLMA 10159 translocate 2 -> KLMA 10159 translocate 3  (cytoplasm)

2164. L-Valine:tRNAVal ligase (AMP-forming)
   ATP + L-valine + tRNA(Val), cytoplasmic -> AMP + diphosphate + Val-tRNA(Val)  (cytoplasm)
   Genes: KLMA_50431

2165. r_KLMA_10163_peptide_translation
   657 ATP + 1314 H2O + 657 GTP + 16 Val-tRNA(Val) + 29 Ile-tRNA(Ile) + 29 Leu-tRNA(Leu) + 7 Trp-tRNA(Trp) + 9 Met-tRNA(Met) + 3 Cys-tRNA(Cys) + 12 His-tRNA(His) + 10 Tyr-tRNA(Tyr) + 16 Ala-tRNA(Ala) + 18 Asn-tRNA(Asn) + 12 Gln-tRNA(Gln) + 15 Gly-tRNA(Gly) + 29 Lys-tRNA(Lys) + 15 Phe-tRNA(Phe) + 15 Pro-tRNA(Pro) + 26 Ser-tRNA(Ser) + 17 Thr-tRNA(Thr) + 18 Asp-tRNA(Asp) + 10 s_0428 + 22 s_0748 -> 1314 H+ + 657 ADP + 1314 phosphate + 657 GDP + 16 tRNA(Val), cytoplasmic + 29 tRNA(Ile), cytoplasmic + 29 tRNA(Leu), cytoplasmic + 7 tRNA(Trp), cytoplasmic + 9 tRNA(Met), cytoplasmic + 3 tRNA(Cys), cytoplasmic + 12 tRNA(His), cytoplasmic + 10 tRNA(Tyr), cytoplasmic + 16 tRNA(Ala), cytoplasmic + 18 tRNA(Asn), cytoplasmic + 12 tRNA(Gln), cytoplasmic + 15 tRNA(Gly), cytoplasmic + 29 tRNA(Lys), cytoplasmic + 15 tRNA(Phe), cytoplasmic + 15 tRNA(Pro), cytoplasmic + 26 tRNA(Ser), cytoplasmic + 17 tRNA(Thr), cytoplasmic + 18 tRNA(Asp), cytoplasmic + KLMA 10163 peptide + 10 s_1583 + 22 s_1591  (cytoplasm)

2166. r_KLMA_10169_peptide_translation
   615 ATP + 1230 H2O + 615 GTP + 24 Val-tRNA(Val) + 30 Ile-tRNA(Ile) + 38 Leu-tRNA(Leu) + 5 Trp-tRNA(Trp) + 8 Met-tRNA(Met) + 4 Cys-tRNA(Cys) + 7 His-tRNA(His) + 13 Tyr-tRNA(Tyr) + 14 Ala-tRNA(Ala) + 16 Asn-tRNA(Asn) + 13 Gln-tRNA(Gln) + 17 Gly-tRNA(Gly) + 8 Lys-tRNA(Lys) + 21 Phe-tRNA(Phe) + 14 Pro-tRNA(Pro) + 33 Ser-tRNA(Ser) + 11 Thr-tRNA(Thr) + 12 Asp-tRNA(Asp) + 9 s_0428 + 10 s_0748 -> 1230 H+ + 615 ADP + 1230 phosphate + 615 GDP + 24 tRNA(Val), cytoplasmic + 30 tRNA(Ile), cytoplasmic + 38 tRNA(Leu), cytoplasmic + 5 tRNA(Trp), cytoplasmic + 8 tRNA(Met), cytoplasmic + 4 tRNA(Cys), cytoplasmic + 7 tRNA(His), cytoplasmic + 13 tRNA(Tyr), cytoplasmic + 14 tRNA(Ala), cytoplasmic + 16 tRNA(Asn), cytoplasmic + 13 tRNA(Gln), cytoplasmic + 17 tRNA(Gly), cytoplasmic + 8 tRNA(Lys), cytoplasmic + 21 tRNA(Phe), cytoplasmic + 14 tRNA(Pro), cytoplasmic + 33 tRNA(Ser), cytoplasmic + 11 tRNA(Thr), cytoplasmic + 12 tRNA(Asp), cytoplasmic + KLMA 10169 peptide + 9 s_1583 + 10 s_1591  (cytoplasm)

2167. KLMA_10169 signal peptide recognition
   KLMA 10169 peptide -> KLMA 10169 translocate 1  (cytoplasm)

2168. KLMA_10169 signal peptide recognition
   KLMA 10169 translocate 1 -> KLMA 10169 translocate 2  (cytoplasm)

2169. Biding of KLMA_10169-SRPC-SRC to the translocator SEC61C SRCPC and SRC dissociation
   2 H2O + 2 GTP + KLMA 10169 translocate 2 -> H+ + 2 phosphate + 2 GDP + KLMA 10169 translocate 3  (cytoplasm)

2170. Biding of KLMA_10169-SRPC-SRC to the translocator SEC61C alternative SRCPC and SRC dissociation
   2 H2O + 2 GTP + KLMA 10169 translocate 2 -> H+ + 2 phosphate + 2 GDP + KLMA 10169 translocate 3  (cytoplasm)

2171. r_KLMA_10176_peptide_translation
   989 ATP + 1978 H2O + 989 GTP + 30 Val-tRNA(Val) + 40 Ile-tRNA(Ile) + 39 Leu-tRNA(Leu) + 2 Trp-tRNA(Trp) + 11 Met-tRNA(Met) + 6 Cys-tRNA(Cys) + 15 His-tRNA(His) + 12 Tyr-tRNA(Tyr) + 35 Ala-tRNA(Ala) + 19 Asn-tRNA(Asn) + 34 Gln-tRNA(Gln) + 29 Gly-tRNA(Gly) + 34 Lys-tRNA(Lys) + 13 Phe-tRNA(Phe) + 29 Pro-tRNA(Pro) + 43 Ser-tRNA(Ser) + 25 Thr-tRNA(Thr) + 31 Asp-tRNA(Asp) + 19 s_0428 + 28 s_0748 -> 1978 H+ + 989 ADP + 1978 phosphate + 989 GDP + 30 tRNA(Val), cytoplasmic + 40 tRNA(Ile), cytoplasmic + 39 tRNA(Leu), cytoplasmic + 2 tRNA(Trp), cytoplasmic + 11 tRNA(Met), cytoplasmic + 6 tRNA(Cys), cytoplasmic + 15 tRNA(His), cytoplasmic + 12 tRNA(Tyr), cytoplasmic + 35 tRNA(Ala), cytoplasmic + 19 tRNA(Asn), cytoplasmic + 34 tRNA(Gln), cytoplasmic + 29 tRNA(Gly), cytoplasmic + 34 tRNA(Lys), cytoplasmic + 13 tRNA(Phe), cytoplasmic + 29 tRNA(Pro), cytoplasmic + 43 tRNA(Ser), cytoplasmic + 25 tRNA(Thr), cytoplasmic + 31 tRNA(Asp), cytoplasmic + KLMA 10176 peptide + 19 s_1583 + 28 s_1591  (cytoplasm)

2172. KLMA_10176 folding into c
   KLMA 10176 peptide -> KLMA 10176 folding  (cytoplasm)

2173. r_0057_4_complex_formation
   KLMA 10176 folding -> r 0057 4 complex  (cytoplasm)

2174. KLMA_10176 Misfolding
   KLMA 10176 folding -> KLMA 10176 misfolding  (cytoplasm)

2175. KLMA_10176 Misfolding
   KLMA 10176 misfolding -> KLMA 10176 subunit  (cytoplasm)

2176. r_KLMA_10176_subunit_degradation
   640 ATP + 640 H2O + KLMA 10176 subunit -> 640 H+ + 640 ADP + 640 phosphate + 29 L-glycine + 43 L-serine + 28 L-glutamate + 34 L-glutamine + 31 L-aspartate + 35 L-alanine + 19 L-asparagine + 19 L-arginine + 25 L-threonine + 6 L-cysteine + 2 L-tryptophan + 11 L-methionine + 39 L-leucine + 30 L-valine + 40 L-isoleucine + 34 L-lysine + 29 L-proline + 15 L-histidine + 13 L-phenylalanine + 12 L-tyrosine  (cytoplasm)

2177. r_KLMA_10179_peptide_translation
   779 ATP + 1558 H2O + 779 GTP + 31 Val-tRNA(Val) + 30 Ile-tRNA(Ile) + 31 Leu-tRNA(Leu) + 5 Trp-tRNA(Trp) + 8 Met-tRNA(Met) + 9 Cys-tRNA(Cys) + 9 His-tRNA(His) + 10 Tyr-tRNA(Tyr) + 35 Ala-tRNA(Ala) + 21 Asn-tRNA(Asn) + 11 Gln-tRNA(Gln) + 30 Gly-tRNA(Gly) + 31 Lys-tRNA(Lys) + 14 Phe-tRNA(Phe) + 16 Pro-tRNA(Pro) + 21 Ser-tRNA(Ser) + 19 Thr-tRNA(Thr) + 17 Asp-tRNA(Asp) + 11 s_0428 + 30 s_0748 -> 1558 H+ + 779 ADP + 1558 phosphate + 779 GDP + 31 tRNA(Val), cytoplasmic + 30 tRNA(Ile), cytoplasmic + 31 tRNA(Leu), cytoplasmic + 5 tRNA(Trp), cytoplasmic + 8 tRNA(Met), cytoplasmic + 9 tRNA(Cys), cytoplasmic + 9 tRNA(His), cytoplasmic + 10 tRNA(Tyr), cytoplasmic + 35 tRNA(Ala), cytoplasmic + 21 tRNA(Asn), cytoplasmic + 11 tRNA(Gln), cytoplasmic + 30 tRNA(Gly), cytoplasmic + 31 tRNA(Lys), cytoplasmic + 14 tRNA(Phe), cytoplasmic + 16 tRNA(Pro), cytoplasmic + 21 tRNA(Ser), cytoplasmic + 19 tRNA(Thr), cytoplasmic + 17 tRNA(Asp), cytoplasmic + KLMA 10179 peptide + 11 s_1583 + 30 s_1591  (cytoplasm)

2178. KLMA_10179 folding into c
   KLMA 10179 peptide -> KLMA 10179 folding  (cytoplasm)

2179. r_0355_complex_formation
   KLMA 10179 folding -> r 0355 complex  (cytoplasm)

2180. KLMA_10179 Misfolding
   KLMA 10179 folding -> KLMA 10179 misfolding  (cytoplasm)

2181. KLMA_10179 Misfolding
   KLMA 10179 misfolding -> KLMA 10179 subunit  (cytoplasm)

2182. r_KLMA_10179_subunit_degradation
   504 ATP + 504 H2O + KLMA 10179 subunit -> 504 H+ + 504 ADP + 504 phosphate + 30 L-glycine + 21 L-serine + 30 L-glutamate + 11 L-glutamine + 17 L-aspartate + 35 L-alanine + 21 L-asparagine + 11 L-arginine + 19 L-threonine + 9 L-cysteine + 5 L-tryptophan + 8 L-methionine + 31 L-leucine + 31 L-valine + 30 L-isoleucine + 31 L-lysine + 16 L-proline + 9 L-histidine + 14 L-phenylalanine + 10 L-tyrosine  (cytoplasm)

2183. r_KLMA_10180_peptide_translation
   843 ATP + 1686 H2O + 843 GTP + 34 Val-tRNA(Val) + 21 Ile-tRNA(Ile) + 41 Leu-tRNA(Leu) + 4 Trp-tRNA(Trp) + 7 Met-tRNA(Met) + 6 Cys-tRNA(Cys) + 4 His-tRNA(His) + 18 Tyr-tRNA(Tyr) + 38 Ala-tRNA(Ala) + 15 Asn-tRNA(Asn) + 17 Gln-tRNA(Gln) + 28 Gly-tRNA(Gly) + 28 Lys-tRNA(Lys) + 17 Phe-tRNA(Phe) + 20 Pro-tRNA(Pro) + 20 Ser-tRNA(Ser) + 26 Thr-tRNA(Thr) + 29 Asp-tRNA(Asp) + 19 s_0428 + 29 s_0748 -> 1686 H+ + 843 ADP + 1686 phosphate + 843 GDP + 34 tRNA(Val), cytoplasmic + 21 tRNA(Ile), cytoplasmic + 41 tRNA(Leu), cytoplasmic + 4 tRNA(Trp), cytoplasmic + 7 tRNA(Met), cytoplasmic + 6 tRNA(Cys), cytoplasmic + 4 tRNA(His), cytoplasmic + 18 tRNA(Tyr), cytoplasmic + 38 tRNA(Ala), cytoplasmic + 15 tRNA(Asn), cytoplasmic + 17 tRNA(Gln), cytoplasmic + 28 tRNA(Gly), cytoplasmic + 28 tRNA(Lys), cytoplasmic + 17 tRNA(Phe), cytoplasmic + 20 tRNA(Pro), cytoplasmic + 20 tRNA(Ser), cytoplasmic + 26 tRNA(Thr), cytoplasmic + 29 tRNA(Asp), cytoplasmic + KLMA 10180 peptide + 19 s_1583 + 29 s_1591  (cytoplasm)

2184. KLMA_10180 folding into c
   KLMA 10180 peptide -> KLMA 10180 folding  (cytoplasm)

2185. r_0606_complex_formation
   KLMA 10180 folding -> r 0606 complex  (cytoplasm)

2186. KLMA_10180 Misfolding
   KLMA 10180 folding -> KLMA 10180 misfolding  (cytoplasm)

2187. KLMA_10180 Misfolding
   KLMA 10180 misfolding -> KLMA 10180 subunit  (cytoplasm)

2188. r_KLMA_10180_subunit_degradation
   546 ATP + 546 H2O + KLMA 10180 subunit -> 546 H+ + 546 ADP + 546 phosphate + 28 L-glycine + 20 L-serine + 29 L-glutamate + 17 L-glutamine + 29 L-aspartate + 38 L-alanine + 15 L-asparagine + 19 L-arginine + 26 L-threonine + 6 L-cysteine + 4 L-tryptophan + 7 L-methionine + 41 L-leucine + 34 L-valine + 21 L-isoleucine + 28 L-lysine + 20 L-proline + 4 L-histidine + 17 L-phenylalanine + 18 L-tyrosine  (cytoplasm)

2189. r_KLMA_10182_peptide_translation
   577 ATP + 1154 H2O + 577 GTP + 21 Val-tRNA(Val) + 14 Ile-tRNA(Ile) + 29 Leu-tRNA(Leu) + 3 Trp-tRNA(Trp) + 7 Met-tRNA(Met) + Cys-tRNA(Cys) + 10 His-tRNA(His) + 12 Tyr-tRNA(Tyr) + 8 Ala-tRNA(Ala) + 14 Asn-tRNA(Asn) + 11 Gln-tRNA(Gln) + 22 Gly-tRNA(Gly) + 27 Lys-tRNA(Lys) + 10 Phe-tRNA(Phe) + 14 Pro-tRNA(Pro) + 15 Ser-tRNA(Ser) + 7 Thr-tRNA(Thr) + 17 Asp-tRNA(Asp) + 14 s_0428 + 32 s_0748 -> 1154 H+ + 577 ADP + 1154 phosphate + 577 GDP + 21 tRNA(Val), cytoplasmic + 14 tRNA(Ile), cytoplasmic + 29 tRNA(Leu), cytoplasmic + 3 tRNA(Trp), cytoplasmic + 7 tRNA(Met), cytoplasmic + tRNA(Cys), cytoplasmic + 10 tRNA(His), cytoplasmic + 12 tRNA(Tyr), cytoplasmic + 8 tRNA(Ala), cytoplasmic + 14 tRNA(Asn), cytoplasmic + 11 tRNA(Gln), cytoplasmic + 22 tRNA(Gly), cytoplasmic + 27 tRNA(Lys), cytoplasmic + 10 tRNA(Phe), cytoplasmic + 14 tRNA(Pro), cytoplasmic + 15 tRNA(Ser), cytoplasmic + 7 tRNA(Thr), cytoplasmic + 17 tRNA(Asp), cytoplasmic + KLMA 10182 peptide + 14 s_1583 + 32 s_1591  (cytoplasm)

2190. KLMA_10182 folding into c
   KLMA 10182 peptide -> KLMA 10182 folding  (cytoplasm)

2191. r_0024_3_fwd_complex_formation
   KLMA 10182 folding -> r 0024 3 fwd complex  (cytoplasm)

2192. r_0024_3_rvs_complex_formation
   KLMA 10182 folding -> r 0024 3 rvs complex  (cytoplasm)

2193. KLMA_10182 Misfolding
   KLMA 10182 folding -> KLMA 10182 misfolding  (cytoplasm)

2194. KLMA_10182 Misfolding
   KLMA 10182 misfolding -> KLMA 10182 subunit  (cytoplasm)

2195. r_KLMA_10182_subunit_degradation
   373 ATP + 373 H2O + KLMA 10182 subunit -> 373 H+ + 373 ADP + 373 phosphate + 22 L-glycine + 15 L-serine + 32 L-glutamate + 11 L-glutamine + 17 L-aspartate + 8 L-alanine + 14 L-asparagine + 14 L-arginine + 7 L-threonine + L-cysteine + 3 L-tryptophan + 7 L-methionine + 29 L-leucine + 21 L-valine + 14 L-isoleucine + 27 L-lysine + 14 L-proline + 10 L-histidine + 10 L-phenylalanine + 12 L-tyrosine  (cytoplasm)

2196. r_KLMA_10186_peptide_translation
   1399 ATP + 2798 H2O + 1399 GTP + 41 Val-tRNA(Val) + 38 Ile-tRNA(Ile) + 60 Leu-tRNA(Leu) + 10 Trp-tRNA(Trp) + 21 Met-tRNA(Met) + 13 Cys-tRNA(Cys) + 13 His-tRNA(His) + 25 Tyr-tRNA(Tyr) + 31 Ala-tRNA(Ala) + 38 Asn-tRNA(Asn) + 38 Gln-tRNA(Gln) + 29 Gly-tRNA(Gly) + 36 Lys-tRNA(Lys) + 38 Phe-tRNA(Phe) + 33 Pro-tRNA(Pro) + 61 Ser-tRNA(Ser) + 49 Thr-tRNA(Thr) + 45 Asp-tRNA(Asp) + 39 s_0428 + 41 s_0748 -> 2798 H+ + 1399 ADP + 2798 phosphate + 1399 GDP + 41 tRNA(Val), cytoplasmic + 38 tRNA(Ile), cytoplasmic + 60 tRNA(Leu), cytoplasmic + 10 tRNA(Trp), cytoplasmic + 21 tRNA(Met), cytoplasmic + 13 tRNA(Cys), cytoplasmic + 13 tRNA(His), cytoplasmic + 25 tRNA(Tyr), cytoplasmic + 31 tRNA(Ala), cytoplasmic + 38 tRNA(Asn), cytoplasmic + 38 tRNA(Gln), cytoplasmic + 29 tRNA(Gly), cytoplasmic + 36 tRNA(Lys), cytoplasmic + 38 tRNA(Phe), cytoplasmic + 33 tRNA(Pro), cytoplasmic + 61 tRNA(Ser), cytoplasmic + 49 tRNA(Thr), cytoplasmic + 45 tRNA(Asp), cytoplasmic + KLMA 10186 peptide + 39 s_1583 + 41 s_1591  (cytoplasm)

2197. KLMA_10186 folding into c
   KLMA 10186 peptide -> KLMA 10186 folding  (cytoplasm)

2198. r_1138_2_complex_formation
   KLMA 10186 folding -> r 1138 2 complex  (cytoplasm)

2199. r_1139_2_complex_formation
   KLMA 10186 folding -> r 1139 2 complex  (cytoplasm)

2200. KLMA_10186 Misfolding
   KLMA 10186 folding -> KLMA 10186 misfolding  (cytoplasm)

2201. KLMA_10186 Misfolding
   KLMA 10186 misfolding -> KLMA 10186 subunit  (cytoplasm)

2202. r_KLMA_10186_subunit_degradation
   907 ATP + 907 H2O + KLMA 10186 subunit -> 907 H+ + 907 ADP + 907 phosphate + 29 L-glycine + 61 L-serine + 41 L-glutamate + 38 L-glutamine + 45 L-aspartate + 31 L-alanine + 38 L-asparagine + 39 L-arginine + 49 L-threonine + 13 L-cysteine + 10 L-tryptophan + 21 L-methionine + 60 L-leucine + 41 L-valine + 38 L-isoleucine + 36 L-lysine + 33 L-proline + 13 L-histidine + 38 L-phenylalanine + 25 L-tyrosine  (cytoplasm)

2203. r_KLMA_10189_peptide_translation
   613 ATP + 1226 H2O + 613 GTP + 17 Val-tRNA(Val) + 23 Ile-tRNA(Ile) + 30 Leu-tRNA(Leu) + 5 Trp-tRNA(Trp) + 4 Met-tRNA(Met) + 2 Cys-tRNA(Cys) + 4 His-tRNA(His) + 9 Tyr-tRNA(Tyr) + 16 Ala-tRNA(Ala) + 10 Asn-tRNA(Asn) + 15 Gln-tRNA(Gln) + 20 Gly-tRNA(Gly) + 28 Lys-tRNA(Lys) + 14 Phe-tRNA(Phe) + 13 Pro-tRNA(Pro) + 18 Ser-tRNA(Ser) + 18 Thr-tRNA(Thr) + 19 Asp-tRNA(Asp) + 12 s_0428 + 29 s_0748 -> 1226 H+ + 613 ADP + 1226 phosphate + 613 GDP + 17 tRNA(Val), cytoplasmic + 23 tRNA(Ile), cytoplasmic + 30 tRNA(Leu), cytoplasmic + 5 tRNA(Trp), cytoplasmic + 4 tRNA(Met), cytoplasmic + 2 tRNA(Cys), cytoplasmic + 4 tRNA(His), cytoplasmic + 9 tRNA(Tyr), cytoplasmic + 16 tRNA(Ala), cytoplasmic + 10 tRNA(Asn), cytoplasmic + 15 tRNA(Gln), cytoplasmic + 20 tRNA(Gly), cytoplasmic + 28 tRNA(Lys), cytoplasmic + 14 tRNA(Phe), cytoplasmic + 13 tRNA(Pro), cytoplasmic + 18 tRNA(Ser), cytoplasmic + 18 tRNA(Thr), cytoplasmic + 19 tRNA(Asp), cytoplasmic + KLMA 10189 peptide + 12 s_1583 + 29 s_1591  (cytoplasm)

2204. KLMA_10189 folding into c
   KLMA 10189 peptide -> KLMA 10189 folding  (cytoplasm)

2205. r_0513_complex_formation
   KLMA 10189 folding -> r 0513 complex  (cytoplasm)

2206. KLMA_10189 Misfolding
   KLMA 10189 folding -> KLMA 10189 misfolding  (cytoplasm)

2207. KLMA_10189 Misfolding
   KLMA 10189 misfolding -> KLMA 10189 subunit  (cytoplasm)

2208. r_KLMA_10189_subunit_degradation
   396 ATP + 396 H2O + KLMA 10189 subunit -> 396 H+ + 396 ADP + 396 phosphate + 20 L-glycine + 18 L-serine + 29 L-glutamate + 15 L-glutamine + 19 L-aspartate + 16 L-alanine + 10 L-asparagine + 12 L-arginine + 18 L-threonine + 2 L-cysteine + 5 L-tryptophan + 4 L-methionine + 30 L-leucine + 17 L-valine + 23 L-isoleucine + 28 L-lysine + 13 L-proline + 4 L-histidine + 14 L-phenylalanine + 9 L-tyrosine  (cytoplasm)

2209. r_KLMA_10192_peptide_translation
   1067 ATP + 2134 H2O + 1067 GTP + 36 Val-tRNA(Val) + 38 Ile-tRNA(Ile) + 51 Leu-tRNA(Leu) + 7 Trp-tRNA(Trp) + 12 Met-tRNA(Met) + 9 Cys-tRNA(Cys) + 19 His-tRNA(His) + 20 Tyr-tRNA(Tyr) + 42 Ala-tRNA(Ala) + 25 Asn-tRNA(Asn) + 13 Gln-tRNA(Gln) + 43 Gly-tRNA(Gly) + 33 Lys-tRNA(Lys) + 18 Phe-tRNA(Phe) + 28 Pro-tRNA(Pro) + 33 Ser-tRNA(Ser) + 26 Thr-tRNA(Thr) + 31 Asp-tRNA(Asp) + 14 s_0428 + 35 s_0748 -> 2134 H+ + 1067 ADP + 2134 phosphate + 1067 GDP + 36 tRNA(Val), cytoplasmic + 38 tRNA(Ile), cytoplasmic + 51 tRNA(Leu), cytoplasmic + 7 tRNA(Trp), cytoplasmic + 12 tRNA(Met), cytoplasmic + 9 tRNA(Cys), cytoplasmic + 19 tRNA(His), cytoplasmic + 20 tRNA(Tyr), cytoplasmic + 42 tRNA(Ala), cytoplasmic + 25 tRNA(Asn), cytoplasmic + 13 tRNA(Gln), cytoplasmic + 43 tRNA(Gly), cytoplasmic + 33 tRNA(Lys), cytoplasmic + 18 tRNA(Phe), cytoplasmic + 28 tRNA(Pro), cytoplasmic + 33 tRNA(Ser), cytoplasmic + 26 tRNA(Thr), cytoplasmic + 31 tRNA(Asp), cytoplasmic + KLMA 10192 peptide + 14 s_1583 + 35 s_1591  (cytoplasm)

2210. KLMA_10192 folding into c
   KLMA 10192 peptide -> KLMA 10192 folding  (cytoplasm)

2211. r_0497_fwd_complex_formation
   KLMA 10192 folding -> r 0497 fwd complex  (cytoplasm)

2212. r_0497_rvs_complex_formation
   KLMA 10192 folding -> r 0497 rvs complex  (cytoplasm)

2213. KLMA_10192 Misfolding
   KLMA 10192 folding -> KLMA 10192 misfolding  (cytoplasm)

2214. KLMA_10192 Misfolding
   KLMA 10192 misfolding -> KLMA 10192 subunit  (cytoplasm)

2215. r_KLMA_10192_subunit_degradation
   691 ATP + 691 H2O + KLMA 10192 subunit -> 691 H+ + 691 ADP + 691 phosphate + 43 L-glycine + 33 L-serine + 35 L-glutamate + 13 L-glutamine + 31 L-aspartate + 42 L-alanine + 25 L-asparagine + 14 L-arginine + 26 L-threonine + 9 L-cysteine + 7 L-tryptophan + 12 L-methionine + 51 L-leucine + 36 L-valine + 38 L-isoleucine + 33 L-lysine + 28 L-proline + 19 L-histidine + 18 L-phenylalanine + 20 L-tyrosine  (cytoplasm)

2216. r_KLMA_10196_peptide_translation
   691 ATP + 1382 H2O + 691 GTP + 22 Val-tRNA(Val) + 21 Ile-tRNA(Ile) + 42 Leu-tRNA(Leu) + 7 Trp-tRNA(Trp) + 7 Met-tRNA(Met) + 9 His-tRNA(His) + 19 Tyr-tRNA(Tyr) + 19 Ala-tRNA(Ala) + 20 Asn-tRNA(Asn) + 10 Gln-tRNA(Gln) + 13 Gly-tRNA(Gly) + 32 Lys-tRNA(Lys) + 28 Phe-tRNA(Phe) + 10 Pro-tRNA(Pro) + 23 Ser-tRNA(Ser) + 21 Thr-tRNA(Thr) + 12 Asp-tRNA(Asp) + 15 s_0428 + 15 s_0748 -> 1382 H+ + 691 ADP + 1382 phosphate + 691 GDP + 22 tRNA(Val), cytoplasmic + 21 tRNA(Ile), cytoplasmic + 42 tRNA(Leu), cytoplasmic + 7 tRNA(Trp), cytoplasmic + 7 tRNA(Met), cytoplasmic + 9 tRNA(His), cytoplasmic + 19 tRNA(Tyr), cytoplasmic + 19 tRNA(Ala), cytoplasmic + 20 tRNA(Asn), cytoplasmic + 10 tRNA(Gln), cytoplasmic + 13 tRNA(Gly), cytoplasmic + 32 tRNA(Lys), cytoplasmic + 28 tRNA(Phe), cytoplasmic + 10 tRNA(Pro), cytoplasmic + 23 tRNA(Ser), cytoplasmic + 21 tRNA(Thr), cytoplasmic + 12 tRNA(Asp), cytoplasmic + KLMA 10196 peptide + 15 s_1583 + 15 s_1591  (cytoplasm)

2217. KLMA_10196_Post_translation_PSTA_sec_RAC_complex
   KLMA 10196 peptide -> KLMA 10196 translocate 1  (cytoplasm)

2218. KLMA_10196_Post_translation_PSTA_sec_Ssa1_Ydj1_Snl1_complex
   ATP + H2O + KLMA 10196 translocate 1 -> H+ + ADP + phosphate + KLMA 10196 translocate 2  (cytoplasm)

2219. KLMA_10196_Post_translation_PSTA_sec_SEC61SEC63C_complex
   KLMA 10196 translocate 2 -> KLMA 10196 translocate 3  (cytoplasm)

2220. r_KLMA_10216_peptide_translation
   1115 ATP + 2230 H2O + 1115 GTP + 25 Val-tRNA(Val) + 21 Ile-tRNA(Ile) + 34 Leu-tRNA(Leu) + 8 Trp-tRNA(Trp) + 6 Met-tRNA(Met) + 12 Cys-tRNA(Cys) + 2 His-tRNA(His) + 16 Tyr-tRNA(Tyr) + 49 Ala-tRNA(Ala) + 26 Asn-tRNA(Asn) + 27 Gln-tRNA(Gln) + 33 Gly-tRNA(Gly) + 28 Lys-tRNA(Lys) + 29 Phe-tRNA(Phe) + 23 Pro-tRNA(Pro) + 84 Ser-tRNA(Ser) + 77 Thr-tRNA(Thr) + 36 Asp-tRNA(Asp) + 4 s_0428 + 17 s_0748 -> 2230 H+ + 1115 ADP + 2230 phosphate + 1115 GDP + 25 tRNA(Val), cytoplasmic + 21 tRNA(Ile), cytoplasmic + 34 tRNA(Leu), cytoplasmic + 8 tRNA(Trp), cytoplasmic + 6 tRNA(Met), cytoplasmic + 12 tRNA(Cys), cytoplasmic + 2 tRNA(His), cytoplasmic + 16 tRNA(Tyr), cytoplasmic + 49 tRNA(Ala), cytoplasmic + 26 tRNA(Asn), cytoplasmic + 27 tRNA(Gln), cytoplasmic + 33 tRNA(Gly), cytoplasmic + 28 tRNA(Lys), cytoplasmic + 29 tRNA(Phe), cytoplasmic + 23 tRNA(Pro), cytoplasmic + 84 tRNA(Ser), cytoplasmic + 77 tRNA(Thr), cytoplasmic + 36 tRNA(Asp), cytoplasmic + KLMA 10216 peptide + 4 s_1583 + 17 s_1591  (cytoplasm)

2221. KLMA_10216 signal peptide recognition
   KLMA 10216 peptide -> KLMA 10216 translocate 1  (cytoplasm)

2222. KLMA_10216 signal peptide recognition
   KLMA 10216 translocate 1 -> KLMA 10216 translocate 2  (cytoplasm)

2223. Biding of KLMA_10216-SRPC-SRC to the translocator SEC61C SRCPC and SRC dissociation
   2 H2O + 2 GTP + KLMA 10216 translocate 2 -> H+ + 2 phosphate + 2 GDP + KLMA 10216 translocate 3  (cytoplasm)

2224. Biding of KLMA_10216-SRPC-SRC to the translocator SEC61C alternative SRCPC and SRC dissociation
   2 H2O + 2 GTP + KLMA 10216 translocate 2 -> H+ + 2 phosphate + 2 GDP + KLMA 10216 translocate 3  (cytoplasm)

2225. r_KLMA_10220_peptide_translation
   787 ATP + 1574 H2O + 787 GTP + 29 Val-tRNA(Val) + 22 Ile-tRNA(Ile) + 41 Leu-tRNA(Leu) + 3 Trp-tRNA(Trp) + 6 Met-tRNA(Met) + 2 Cys-tRNA(Cys) + 8 His-tRNA(His) + 14 Tyr-tRNA(Tyr) + 34 Ala-tRNA(Ala) + 18 Asn-tRNA(Asn) + 14 Gln-tRNA(Gln) + 28 Gly-tRNA(Gly) + 35 Lys-tRNA(Lys) + 16 Phe-tRNA(Phe) + 17 Pro-tRNA(Pro) + 27 Ser-tRNA(Ser) + 23 Thr-tRNA(Thr) + 21 Asp-tRNA(Asp) + 9 s_0428 + 26 s_0748 -> 1574 H+ + 787 ADP + 1574 phosphate + 787 GDP + 29 tRNA(Val), cytoplasmic + 22 tRNA(Ile), cytoplasmic + 41 tRNA(Leu), cytoplasmic + 3 tRNA(Trp), cytoplasmic + 6 tRNA(Met), cytoplasmic + 2 tRNA(Cys), cytoplasmic + 8 tRNA(His), cytoplasmic + 14 tRNA(Tyr), cytoplasmic + 34 tRNA(Ala), cytoplasmic + 18 tRNA(Asn), cytoplasmic + 14 tRNA(Gln), cytoplasmic + 28 tRNA(Gly), cytoplasmic + 35 tRNA(Lys), cytoplasmic + 16 tRNA(Phe), cytoplasmic + 17 tRNA(Pro), cytoplasmic + 27 tRNA(Ser), cytoplasmic + 23 tRNA(Thr), cytoplasmic + 21 tRNA(Asp), cytoplasmic + KLMA 10220 peptide + 9 s_1583 + 26 s_1591  (cytoplasm)

2226. KLMA_10220 folding into c
   KLMA 10220 peptide -> KLMA 10220 folding  (cytoplasm)

2227. r_0638_complex_formation
   KLMA 10220 folding -> r 0638 complex  (cytoplasm)

2228. KLMA_10220 Misfolding
   KLMA 10220 folding -> KLMA 10220 misfolding  (cytoplasm)

2229. KLMA_10220 Misfolding
   KLMA 10220 misfolding -> KLMA 10220 subunit  (cytoplasm)

2230. r_KLMA_10220_subunit_degradation
   509 ATP + 509 H2O + KLMA 10220 subunit -> 509 H+ + 509 ADP + 509 phosphate + 28 L-glycine + 27 L-serine + 26 L-glutamate + 14 L-glutamine + 21 L-aspartate + 34 L-alanine + 18 L-asparagine + 9 L-arginine + 23 L-threonine + 2 L-cysteine + 3 L-tryptophan + 6 L-methionine + 41 L-leucine + 29 L-valine + 22 L-isoleucine + 35 L-lysine + 17 L-proline + 8 L-histidine + 16 L-phenylalanine + 14 L-tyrosine  (cytoplasm)

2231. r_KLMA_10222_peptide_translation
   1087 ATP + 2174 H2O + 1087 GTP + 41 Val-tRNA(Val) + 36 Ile-tRNA(Ile) + 60 Leu-tRNA(Leu) + 3 Trp-tRNA(Trp) + 13 Met-tRNA(Met) + 4 Cys-tRNA(Cys) + 9 His-tRNA(His) + 19 Tyr-tRNA(Tyr) + 35 Ala-tRNA(Ala) + 17 Asn-tRNA(Asn) + 27 Gln-tRNA(Gln) + 35 Gly-tRNA(Gly) + 52 Lys-tRNA(Lys) + 20 Phe-tRNA(Phe) + 23 Pro-tRNA(Pro) + 33 Ser-tRNA(Ser) + 22 Thr-tRNA(Thr) + 39 Asp-tRNA(Asp) + 22 s_0428 + 33 s_0748 -> 2174 H+ + 1087 ADP + 2174 phosphate + 1087 GDP + 41 tRNA(Val), cytoplasmic + 36 tRNA(Ile), cytoplasmic + 60 tRNA(Leu), cytoplasmic + 3 tRNA(Trp), cytoplasmic + 13 tRNA(Met), cytoplasmic + 4 tRNA(Cys), cytoplasmic + 9 tRNA(His), cytoplasmic + 19 tRNA(Tyr), cytoplasmic + 35 tRNA(Ala), cytoplasmic + 17 tRNA(Asn), cytoplasmic + 27 tRNA(Gln), cytoplasmic + 35 tRNA(Gly), cytoplasmic + 52 tRNA(Lys), cytoplasmic + 20 tRNA(Phe), cytoplasmic + 23 tRNA(Pro), cytoplasmic + 33 tRNA(Ser), cytoplasmic + 22 tRNA(Thr), cytoplasmic + 39 tRNA(Asp), cytoplasmic + KLMA 10222 peptide + 22 s_1583 + 33 s_1591  (cytoplasm)